SRR9222072.asm1 (Gibbons-Lab/2021_microbiome_course_data): NAD Metabolism
Organism: an organism or community that the file does not name
6 reactions and 4 genes.
The model file names no subsystems; reactions are grouped by the subsystem or pathway that their identifiers have in BiGG, VMH, KEGG or MetaCyc, so a group may be only a fragment of its pathway.

1. Deamino-NAD+ nucleotidohydrolase (DNADDP), EC 3.6.1.22, 3.6.1.9
   Deamino-NAD+ + H2O => AMP + 2 H+ + Nicotinate D-ribonucleotide  (cytosol)
   Genes: k79_30_7
   KEGG R03004; MetaNetX MNXR97624

2. 5'-nucleotidase (NT5C), EC 3.1.3.-, 3.1.3.5
   H2O + Nicotinate D-ribonucleotide => Nicotinate D-ribonucleoside + Phosphate  (cytosol)
   Genes: k79_6_11
   Rhea 30935, 30936; KEGG R03346; MetaNetX MNXR102027

3. Nicotinate-mononucleotide adenylyltransferase (NADS2), EC 6.3.5.1
   ATP + Deamino-NAD+ + L-Glutamine + H2O => AMP + L-Glutamate + H+ + NAD+ + Diphosphate  (cytosol)
   Genes: k79_110_15
   Rhea 24384, 24385; KEGG R00257; MetaNetX MNXR97678

4. Nicotinamide ribonucleotide phosphohydrolase (NMNHYD), EC 3.1.3.-, 3.1.3.5
   H2O + NMN => Phosphate + N Ribosylnicotinamide  (cytosol)
   Genes: k79_6_11
   Rhea 30815, 30816; KEGG R02323; MetaNetX MNXR101970

5. Purine nucleoside phosphorylase (PNP), EC 2.4.2.1
   Phosphate + N Ribosylnicotinamide <=> H+ + Nicotinamide + Alpha-D-Ribose 1-phosphate  (cytosol)
   Genes: k79_73_61
   KEGG R02294; MetaNetX MNXR103048

6. NMN synthetase (NMNS), EC 2.4.2.12
   H+ + Nicotinamide + 5-Phospho-alpha-D-ribose 1-diphosphate => NMN + Diphosphate  (cytosol)
   Rhea 16149, 16150; KEGG R01271; MetaNetX MNXR101911

Genes: k79_30_7, k79_110_15, k79_6_11, k79_73_61